One subsystem of Results_151006_Aerobic_0.25_iMM904_NADcorrected_1127_FTHFLm_g_m_n_c (tlawrence3/Tasmanian-Devil), a genome-scale metabolic model of Saccharomyces cerevisiae S288C: 14 reactions and 14 genes.
The model file names no subsystems; reactions are grouped by the subsystem or pathway that their identifiers have in BiGG, VMH, KEGG or MetaCyc, so a group may be only a fragment of its pathway.

1. Chorismate synthase, EC 4.2.3.5
   5 O 1 Carboxyvinyl 3 phosphoshikimate → chorismate  (cytosol)
   Genes: ARO2

2. Anthranilate synthase, EC 4.1.3.27
   chorismate + L_Glutamine → Anthranilate + L_Glutamate + Pyruvate  (cytosol)
   Genes: TRP2 and TRP3

3. Anthranilate phosphoribosyltransferase, EC 2.4.2.18
   Anthranilate + 5 Phospho alpha D ribose 1 diphosphate → N 5 Phospho D ribosyl anthranilate  (cytosol)
   Genes: TRP4

4. Phosphoribosylanthranilate isomerase (irreversible), EC 5.3.1.24
   N 5 Phospho D ribosyl anthranilate → 1 2 Carboxyphenylamino 1 deoxy D ribulose 5 phosphate  (cytosol)
   Genes: TRP1

5. Indole-3-glycerol-phosphate synthase, EC 4.1.1.48
   1 2 Carboxyphenylamino 1 deoxy D ribulose 5 phosphate → C 3 Indolyl glycerol 3 phosphate + CO2  (cytosol)
   Genes: TRP3

6. Tryptophan synthase (indoleglycerol phosphate), EC 4.2.1.20
   C 3 Indolyl glycerol 3 phosphate + L_Serine → Glyceraldehyde 3 phosphate + L_Tryptophan  (cytosol)
   Genes: TRP5

7. Phenylalanine transaminase, EC 2.6.1.1, 2.6.1.5, 2.6.1.57
   2_Oxoglutarate + L_Phenylalanine ⇌ L_Glutamate + Phenylpyruvate  (cytosol)
   Genes: ARO9 or ARO8

8. 2 deoxy D arabino heptulosonate 7 phosphate synthetase  mitochondrial, EC 2.5.1.54
   D Erythrose 4 phosphate + Phosphoenolpyruvate → 2 Dehydro 3 deoxy D arabino heptonate 7 phosphate  (mitochondrion)
   Genes: ARO3

9. 3-dehydroquinate synthase, EC 4.2.3.4
   2 Dehydro 3 deoxy D arabino heptonate 7 phosphate → 3_Dehydroquinate  (cytosol)
   Genes: ARO1

10. 3-dehydroquinate dehydratase, irreversible, EC 4.2.1.10
   3_Dehydroquinate → 3_Dehydroshikimate  (cytosol)
   Genes: ARO1

11. Diamine transaminase, EC 2.3.1.57
   Acetyl_CoA + Spermine → N1_Acetylspermine + Coenzyme_A  (cytosol)

12. Indole 3 pyruvate decarboxylase, EC 4.1.1.43, 4.1.1.74
   Indolepyruvate ⇌ CO2 + Indole 3 acetaldehyde  (cytosol)
   Genes: PDC5 or PDC1 or PDC6 or ARO10

13. Prephenate dehydrogenase, EC 1.3.1.12
   Prephenate → 3 4 Hydroxyphenyl pyruvate + CO2  (cytosol)

14. Shikimate kinase, EC 2.7.1.71
   Shikimate → Shikimate 5 phosphate  (cytosol)
   Genes: ARO1

Subsystem: Tyrosine, Tryptophan, and Phenylalanine Metabolism